A KEGG organism pathway
Organism: Halomonas sp. H10-59 (Prokaryotes > Bacteria > other Gammaproteobacteria > Oceanospirillales)
Derived from the reference map by orthology, which does not show that the pathway is active here.
Only part of this genome's gene assignments is listed here.

Genes
* flhA (NFG57_20240): flagellar biosynthesis protein FlhA [K02400]
* fliI (NFG57_19905): flagellum-specific ATP synthase [K02412; EC 7.4.2.8]

This pathway is Flagellar assembly - Halomonas sp. H10-59.
KEGG pathway hahq02040
Class: Cellular Processes > Cell motility
